Fructose and mannose metabolism in an organism or community that the file does not name
Subsystem of Model Exported from COBRA Toolbox (emilpaulitz/PCM), a genome-scale metabolic model of an organism or community that the file does not name. It holds 11 reactions and 30 genes.

1. D-glyceraldehyde-3-phosphate aldose-ketose-isomerase (R01015), EC 5.3.1.1
   Glyceraldehyde 3-phosphate <-> Dihydroxyacetone phosphate  (chloroplast)
   Genes: LOC25499344 or lcl_NC_053048.1_prot_XP_013450029.1_4142

2. D-fructose 1-phosphate D-glyceraldehyde-3-phosphate-lyase (R02568), EC 4.1.2.13
   D-Fructose 1-phosphate <-> 2 H+, proton + Dihydroxyacetone phosphate + D-Glyceraldehyde  (chloroplast)
   Genes: LOC11445395 or LOC25485453 or LOC25492390 or lcl_NC_053042.1_prot_XP_013470121.1_5684 or lcl_NC_053045.1_prot_XP_003607065.1_2858 or lcl_NC_053045.1_prot_XP_013455946.2_2189

3. ATP:D-fructose-6-phosphate 1-phosphotransferase (R00756), EC 2.7.1.11
   Adenosine 5-triphosphate + H+, proton + D-Fructose 6-phosphate -> Adenosine 5-diphosphate + Fructose 1,6-bisphosphate  (chloroplast)
   Genes: LOC11410489 or LOC11423706 or lcl_NC_053049.1_prot_XP_003628914.1_2867

4. ATP:D-fructose 6-phosphotransferase (R00760), EC 2.7.1.1, 2.7.1.4
   Adenosine 5-triphosphate + H+, proton + D-Fructose -> Adenosine 5-diphosphate + D-Fructose 6-phosphate  (chloroplast)
   Genes: LOC11436464

5. ATP:D-fructose-6-phosphate 2-phosphotransferase (R13202), EC 2.7.1.105
   Adenosine 5-triphosphate + H+, proton + D-Fructose 6-phosphate -> Adenosine 5-diphosphate + beta-D-Fructose 2,6-bisphosphate  (chloroplast)
   Genes: Potri.014G145900 or Potri.005G037900 or Potri.001G279100 or Potri.009G073800
   Note: Evidence and GPR from Uniprot or BRENDA

6. GDP-L-fucose:NADP+ 4-oxidoreductase (3,5-epimerizing) (R05692), EC 1.1.1.271
   NADPH + H+, proton + GDP-4-dehydro-6-deoxy-D-mannose -> NADP+ + GDP-L-fucose  (chloroplast)
   Genes: lcl_NC_053045.1_prot_XP_003604372.2_280
   Note: Imported from aragem model, gpr from Uniprot

7. ATP:L-fucose 1-phosphotransferase (R03161), EC 2.7.1.52
   Adenosine 5-triphosphate + H+, proton + L-Fucose -> Adenosine 5-diphosphate + L-Fucose 1-phosphate  (chloroplast)
   Genes: Potri.002G174800 or Potri.014G101400
   Note: Evidence and GPR from Uniprot or BRENDA

8. GDP:D-mannose-1-phosphate guanylyltransferase (R00883), EC 2.7.7.22
   Guanosine diphosphate + H+, proton + D-Mannose 1-phosphate -> Orthophosphate + GDP-mannose  (chloroplast)
   Genes: Potri.008G060100 or Potri.010G198800 or Potri.008G006700 or Potri.006G090300 or Potri.001G355600 or Potri.011G087200 or Potri.017G126100
   Note: Evidence and GPR from Uniprot or BRENDA

9. GDP-alpha-D-mannose 4,6-hydro-lyase (GDP-4-dehydro-alpha-D-rhamnose-forming); (R00888), EC 4.2.1.47
   GDP-mannose -> H2O, water + GDP-4-dehydro-6-deoxy-D-mannose  (chloroplast)
   Genes: Potri.005G116200 or Potri.007G013900
   Note: Evidence and GPR from Uniprot or BRENDA

10. D-mannose-6-phosphate aldose-ketose-isomerase (R00772), EC 5.3.1.8
   2 H+, proton + D-Mannose 6-phosphate -> D-Fructose 6-phosphate  (chloroplast)
   Genes: Potri.004G099100 or Potri.017G115500
   Note: Evidence and GPR from Uniprot or BRENDA

11. D-glucitol:NADP+ 1-oxidoreductase (R01787), EC 1.1.1.21
   NADP+ + D-Sorbitol -> NADPH + H+, proton + alpha-D-Glucose  (chloroplast)
   Genes: unknown gene
   Note: Evidence and GPR from Uniprot or BRENDA